2-deoxy-D-ribose degradation II in an organism or community that the file does not name
Subsystem of B_producta (DriesClose/Validation-PaRMMoSaHN), a genome-scale metabolic model of an organism or community that the file does not name. It holds 3 reactions and 2 genes.

1. Acetyl-CoA:acetyl-CoA C-acetyltransferase, EC 2.3.1.16, 2.3.1.9
   2 Acetyl-CoA ⇌ CoA + Acetoacetyl-CoA  (cytosol)
   Genes: OCPOBL_18985

2. butanoyl-CoA:acetyl-CoA C-butanoyltransferase, EC 2.3.1.9, 2.3.1.16
   Acetyl-CoA + Butyryl-CoA ⇌ CoA + 3-Oxohexanoyl-CoA  (cytosol)
   Genes: OCPOBL_18985

3. ATP:(R)-glycerate 2-phosphotransferase, EC 2.7.1.31
   ATP + Glycerate → H+ + ADP + 2-Phospho-D-glycerate  (cytosol)
   Genes: OCPOBL_26865

Genes: OCPOBL_18985, OCPOBL_26865